Pathway: Degradation of aromatic compounds - Neorhizobium sp. NCHU2750
KEGG pathway nen01220
Organism: Neorhizobium sp. NCHU2750 (Prokaryotes > Bacteria > Alphaproteobacteria > Neorhizobium)
Derived from the reference map by orthology, which does not show that the pathway is active here.
Class: Pathway map

Microorganisms are known to be capable of degrading diverse chemical substances including man-made chemicals in the environment that are mostly aromatic compounds. This diagram illustrates combination patterns of reaction modules for biodegradation of aromatic compounds, consisting of three main types of ring dihydroxylation modules, followed by meta- or ortho-cleavage modules, together with an optional preprocessing module for converting methyl group to carboxyl group on the aromatic ring.

Reactions:
* Catechol => 2-Hydroxymuconate semialdehyde. Catechol + Oxygen <=> 2-Hydroxymuconate semialdehyde (R00816, EC 1.13.11.2). Catalysed by catechol 2,3-dioxygenase: NCHU2750_07480.
* 2-Hydroxymuconate <=> gamma-Oxalocrotonate (R03966, EC 5.3.2.6). Catalysed by 4-oxalocrotonate tautomerase: praC (NCHU2750_29030).
* 2-Hydroxy-2,4-pentadienoate => 4-Hydroxy-2-oxopentanoate. 2-Hydroxy-2,4-pentadienoate + H2O <=> 4-Hydroxy-2-oxopentanoate (R02601, EC 4.2.1.80). Catalysed by 2-keto-4-pentenoate hydratase: NCHU2750_18340.
* Acetaldehyde => Acetyl-CoA. Acetaldehyde + CoA + NAD+ <=> Acetyl-CoA + NADH + H+ (R00228, EC 1.2.1.10). Catalysed by acetaldehyde dehydrogenase / alcohol dehydrogenase: adhE (NCHU2750_41620).
* 4-Methylcatechol => 2-Hydroxy-5-methyl-cis,cis-muconic semialdehyde. 4-Methylcatechol + Oxygen <=> 2-Hydroxy-5-methyl-cis,cis-muconic semialdehyde (R05295, EC 1.13.11.2). Catalysed by catechol 2,3-dioxygenase: NCHU2750_07480.
* 2-Hydroxy-5-methyl-cis,cis-muconate <=> 2-Oxo-5-methyl-cis-muconate (R05389, EC 5.3.2.6). Catalysed by 4-oxalocrotonate tautomerase: praC.
* trans-Cinnamate => cis-3-(3-Carboxyethenyl)-3,5-cyclohexadiene-1,2-diol. trans-Cinnamate + Oxygen + NADH + H+ <=> cis-3-(3-Carboxyethenyl)-3,5-cyclohexadiene-1,2-diol + NAD+ (R06783, EC 1.14.12.19). Catalysed by 3-phenylpropionate/trans-cinnamate dioxygenase ferredoxin reductase component: NCHU2750_09000.
* 2-Oxo-2,3-dihydrofuran-5-acetate => 3-Oxoadipate. 2-Oxo-2,3-dihydrofuran-5-acetate + H2O <=> 3-Oxoadipate (R02991, EC 3.1.1.24). Catalysed by 3-oxoadipate enol-lactonase: pcaD (NCHU2750_16630).
* 2-Hydroxycyclohexane-1-carbonyl-CoA => 2-Oxocyclohexane-1-carbonyl-CoA. 2-Hydroxycyclohexane-1-carbonyl-CoA + NAD+ <=> 2-Oxocyclohexane-1-carbonyl-CoA + NADH + H+ (R05582, EC 1.1.1.-). Catalysed by 2-hydroxycyclohexanecarboxyl-CoA dehydrogenase: NCHU2750_47870.
* 2-Carboxy-2,5-dihydro-5-oxofuran-2-acetate => 2-Oxo-2,3-dihydrofuran-5-acetate. 2-Carboxy-2,5-dihydro-5-oxofuran-2-acetate <=> 2-Oxo-2,3-dihydrofuran-5-acetate + CO2 (R03470, EC 4.1.1.44). Catalysed by 4-carboxymuconolactone decarboxylase: pcaC (NCHU2750_32490).
* 2,3-Dihydroxytoluene => 2-Hydroxy-6-keto-2,4-heptadienoate. 2,3-Dihydroxytoluene + Oxygen <=> 2-Hydroxy-6-keto-2,4-heptadienoate (R04089, EC 1.13.11.2). Catalysed by catechol 2,3-dioxygenase: NCHU2750_07480.
* Phenol => 4-Hydroxybenzoate. 4-Hydroxybenzoate <=> Phenol + CO2 (R01238, EC 4.1.1.61). Catalysed by flavin prenyltransferase: ubiX (NCHU2750_44570).
* epsilon-Caprolactone => 6-Hydroxyhexanoic acid. epsilon-Caprolactone + H2O <=> 6-Hydroxyhexanoic acid (R03751, EC 3.1.1.17). Catalysed by gluconolactonase: NCHU2750_41810, NCHU2750_44420.
* 3-Vinylcatechol => 2-Hydroxy-6-oxoocta-2,4,7-trienoate. 3-Vinylcatechol + Oxygen <=> 2-Hydroxy-6-oxoocta-2,4,7-trienoate (R05404, EC 1.13.11.2). Catalysed by catechol 2,3-dioxygenase: NCHU2750_07480.
* Phenylpropanoate => cis-3-(Carboxy-ethyl)-3,5-cyclo-hexadiene-1,2-diol. Phenylpropanoate + Oxygen + NADH + H+ <=> cis-3-(Carboxy-ethyl)-3,5-cyclo-hexadiene-1,2-diol + NAD+ (R06782, EC 1.14.12.19). Catalysed by 3-phenylpropionate/trans-cinnamate dioxygenase ferredoxin reductase component: NCHU2750_09000.
* 1-Hydroxymethylnaphthalene => 1-Naphthaldehyde. 1-Hydroxymethylnaphthalene + NAD+ <=> 1-Naphthaldehyde + NADH + H+ (R06917, EC 1.1.1.1). Catalysed by S-(hydroxymethyl)glutathione dehydrogenase / alcohol dehydrogenase: frmA (NCHU2750_19480); acetaldehyde dehydrogenase / alcohol dehydrogenase: adhE; alcohol dehydrogenase, propanol-preferring: adhP (NCHU2750_03280).
* (2-Naphthyl)methanol => 2-Naphthaldehyde. (2-Naphthyl)methanol + NAD+ <=> 2-Naphthaldehyde + NADH + H+ (R06927, EC 1.1.1.1). Catalysed by S-(hydroxymethyl)glutathione dehydrogenase / alcohol dehydrogenase: frmA; acetaldehyde dehydrogenase / alcohol dehydrogenase: adhE; alcohol dehydrogenase, propanol-preferring: adhP.
